One subsystem of filtered-Reactions.tbl (DriesClose/Validation-PaRMMoSaHN), a genome-scale metabolic model of an organism or community that the file does not name: 20 reactions and 5 genes.

1. ATP:NAD+ 2'-phosphotransferase, EC 2.7.1.23
   ATP + NAD -> H+ + ADP + NADP  (cytosol)
   Genes: KDHFCO_02020

2. ATP:NADH 2'-phosphotransferase, EC 2.7.1.86, 2.7.1.96
   ATP + NADH -> H+ + ADP + NADPH  (cytosol)
   Genes: KDHFCO_02020

3. quinone reductase, EC 7.1.1.2, 1.6.5.3
   H+ + NADH + Menaquinone 7 -> NAD + mql7  (cytosol)
   Genes: KDHFCO_00385 or KDHFCO_01890

4. NADH:ubiquinone oxidoreductase, EC 7.1.1.2, 1.6.5.3
   H+ + NADH + Q -> NAD + QH2  (cytosol)
   Genes: KDHFCO_01890 or KDHFCO_09010 or KDHFCO_09015

5. NADH dehydrogenase (ubiquinone-8 & 3 protons) (periplasm), EC 7.1.1.2, 1.6.5.3
   5 H+ [cytosol] + NADH [cytosol] + Ubiquinone-8 [cytosol] <-> NAD [cytosol] + 4 H+ [extracellular space] + Ubiquinol-8 [cytosol]
   Genes: KDHFCO_01890

6. dihydronicotinamide adenine dinucleotide-coenzyme Q reductase, EC 7.1.1.2, 1.6.5.3
   H+ + NADH + Ubiquinone-8 -> NAD + Ubiquinol-8  (cytosol)
   Genes: KDHFCO_01890

7. Complex I dehydrogenase, EC 7.1.1.2, 1.6.5.3
   H+ + NADH + Ubiquinone-6 -> NAD + Ubiquinol-6  (cytosol)
   Genes: KDHFCO_01890

8. NAD kinase (GTP), EC 2.7.1.23
   NAD + GTP -> H+ + NADP + GDP  (cytosol)
   Genes: KDHFCO_02020

9. NAD kinase (dATP), EC 2.7.1.23
   NAD + dATP -> H+ + NADP + dADP  (cytosol)
   Genes: KDHFCO_02020

10. NAD kinase (dGTP), EC 2.7.1.23
   NAD + dGTP -> H+ + NADP + dGDP  (cytosol)
   Genes: KDHFCO_02020

11. NAD kinase (dCTP), EC 2.7.1.23
   NAD + dCTP -> H+ + NADP + dCDP  (cytosol)
   Genes: KDHFCO_02020

12. NAD kinase (dTTP), EC 2.7.1.23
   NAD + TTP -> H+ + NADP + dTDP  (cytosol)
   Genes: KDHFCO_02020

13. NADH dehydrogenase (menaquinone-7 & 4 protons), EC 7.1.1.2, 1.6.5.3
   5 H+ [cytosol] + NADH [cytosol] + Menaquinone 7 [cytosol] -> NAD [cytosol] + 4 H+ [extracellular space] + mql7 [cytosol]
   Genes: KDHFCO_01890

14. NADH dehydrogenase (methylmenaquinone-7 & 4 protons), EC 7.1.1.2, 1.6.5.3
   5 H+ [cytosol] + NADH [cytosol] + methylmenaquinone 7 [cytosol] <-> NAD [cytosol] + 4 H+ [extracellular space] + methymenaquinol 7 [cytosol]
   Genes: KDHFCO_01890

15. NADH dehydrogenase (menaquinone-8 & 0 protons), EC 7.1.1.2, 1.6.5.3
   H+ + NADH + Menaquinone 8 -> NAD + Menaquinol 8  (cytosol)
   Genes: KDHFCO_01890

16. NADH dehydrogenase (menaquinone-8 & 3 protons) (periplasm), EC 7.1.1.2, 1.6.5.3
   NAD [cytosol] + 3 H+ [extracellular space] + Menaquinol 8 [cytosol] -> 4 H+ [cytosol] + NADH [cytosol] + Menaquinone 8 [cytosol]
   Genes: KDHFCO_01890

17. NADH dehydrogenase (menaquinone-8 & 2 protons), EC 7.1.1.2, 1.6.5.3
   3 H+ [cytosol] + NADH [cytosol] + Menaquinone 8 [cytosol] -> NAD [cytosol] + 2 H+ [extracellular space] + Menaquinol 8 [cytosol]
   Genes: KDHFCO_01890

18. NADH dehydrogenase (demethylmenaquinone-8 & 3 protons) (periplasm), EC 7.1.1.2, 1.6.5.3
   NAD [cytosol] + 3 H+ [extracellular space] + 2-Demethylmenaquinol 8 [cytosol] -> 4 H+ [cytosol] + NADH [cytosol] + 2-Demethylmenaquinone 8 [cytosol]
   Genes: KDHFCO_01890

19. quinone reductase, EC 7.1.1.2, 1.6.5.3
   H+ + NADH + 2-Demethylmenaquinone 8 -> NAD + 2-Demethylmenaquinol 8  (cytosol)
   Genes: KDHFCO_00385 or KDHFCO_01890

20. NADH dehydrogenase (demethylmenaquinone-8 & 2.8 protons), EC 7.1.1.2, 1.6.5.3
   3.8 H+ [cytosol] + NADH [cytosol] + 2-Demethylmenaquinone 8 [cytosol] -> NAD [cytosol] + 2.8 H+ [extracellular space] + 2-Demethylmenaquinol 8 [cytosol]
   Genes: KDHFCO_01890

Genes: KDHFCO_02020, KDHFCO_00385, KDHFCO_01890, KDHFCO_09010, KDHFCO_09015

Subsystem: NAD(P)/NADPH interconversion